One subsystem of 2014005.0 (lanl/friendlyNets), a genome-scale metabolic model of Bacillus sp. FJAT-44742: 6 reactions and 4 genes.
The model file names no subsystems; reactions are grouped by the subsystem or pathway that their identifiers have in BiGG, VMH, KEGG or MetaCyc, so a group may be only a fragment of its pathway.

1. sn-Glycero-3-phosphocholine glycerophosphohydrolase, EC 3.1.4.2, 3.1.4.46
   Glycerophosphocholine + H2O -> Choline + H+ + Glycerol-3-phosphate  (cytosol)
   Genes: WP_100400372.1 or WP_100400092.1

2. sn-Glycerol-3-phosphate:NADP+ 2-oxidoreductase, EC 1.1.1.94
   NADP + Glycerol-3-phosphate <-> NADPH + H+ + Glycerone-phosphate  (cytosol)
   Genes: WP_100398535.1

3. sn-Glycerol-3-phosphate:NAD+ 2-oxidoreductase, EC 1.1.1.8, 1.1.1.94
   NAD + Glycerol-3-phosphate <-> NADH + H+ + Glycerone-phosphate  (cytosol)
   Genes: WP_100398535.1

4. sn-Glycerol-3-phosphate:(acceptor) 2-oxidoreductase, EC 1.1.5.3, 1.1.99.5
   FAD + H+ + Glycerol-3-phosphate <-> Glycerone-phosphate + FADH2  (cytosol)
   Genes: WP_100398082.1

5. CTP:sn-glycerol-3-phosphate cytidylyltransferase, EC 2.7.7.39
   CTP + Glycerol-3-phosphate -> PPi + CDPglycerol  (cytosol)

6. sn-Glycero-3-phosphoethanolamine glycerophosphohydrolase, EC 3.1.4.2, 3.1.4.46
   H2O + Glycerophosphoethanolamine -> Aminoethanol + H+ + Glycerol-3-phosphate  (cytosol)
   Genes: WP_100400372.1 or WP_100400092.1

Genes: WP_100398535.1, WP_100400372.1, WP_100400092.1, WP_100398082.1

Subsystem: Glycerophospholipid metabolism